ModelinRefCondition_4ppcys (SystemsBioinformatics/cbmpy): Reactions with no subsystem
Organism: an organism or community that the file does not name
47 reactions.

1. BiomassLipid
   0.13211 Digalactosyl-diacylglycerol(n-C16) + 0.009757 Digalactosyl-diacylglycerol(n-C16_1) + 0.00226 Digalactosyl-diacylglycerol(n-C18_0) + 0.002953 Digalactosyl-diacylglycerol(n-C18_1) + 0.002953 Digalactosyl-diacylglycerol(n-C18_1) + 0.033727 Digalactosyl-diacylglycerol(n-C18_2) + 0.073361 Digalactosyl-diacylglycerol(n-C18_3) + 0.000963 Digalactosyl-diacylglycerol(n-C18_3) + 0.00398 Digalactosyl-diacylglycerol(n-C18_4) + 0.192938 1,2-Diacyl-3-beta-D-galactosyl-sn-glycerol (n-C16) + 0.01123 1,2-Diacyl-3-beta-D-galactosyl-sn-glycerol (n-C16_1) + 0.000497 1,2-Diacyl-3-beta-D-galactosyl-sn-glycerol (n-C18_0) + 0.004602 1,2-Diacyl-3-beta-D-galactosyl-sn-glycerol (n-C18_1) + 0.004602 1,2-Diacyl-3-beta-D-galactosyl-sn-glycerol (n-C18_1) + 0.061434 1,2-Diacyl-3-beta-D-galactosyl-sn-glycerol (n-C18_2) + 0.091587 1,2-Diacyl-3-beta-D-galactosyl-sn-glycerol (n-C18_3) + 0.00046 1,2-Diacyl-3-beta-D-galactosyl-sn-glycerol (n-C18_3) + 0.002761 1,2-Diacyl-3-beta-D-galactosyl-sn-glycerol (n-C18_4) + 0.05087 Phosphatidylglycerol (dihexadecanoyl, n-C16_0) + 0.000867 Phosphatidylglycerol (dihexadec-9-enoyl, n-C16_1) + 0.001744 Phosphatidylglycerol (dioctadecanoyl, n-C18_0) + 0.003246 Phosphatidylglycerol (dioctadec-9-enoyl, n-C18_1) + 0.003246 Phosphatidylglycerol (dioctadec-enoyl, n-C18_1) + 0.032967 Phosphatidylglycerol (dioctadec-9-12-dienoyl, n-C18_2) + 6e-06 Phosphatidylglycerol (dioctadec-6-9-12-trienoyl, n-C18_3) + 0.008236 Phosphatidylglycerol (dioctadec-9-12-15-trienoyl, n-C18_3) + 6e-06 Phosphatidylglycerol (dioctadec-6-9-12-15-tetraenoyl, n-C18_4) + 0.151958 Sulfoquinovosyldiacylglycerol (n-C16_0) + 0.017555 Sulfoquinovosyldiacylglycerol (n-C16_1) + 0.003336 Sulfoquinovosyldiacylglycerol (n-C18_0) + 0.01952 Sulfoquinovosyldiacylglycerol (n-C18_1) + 0.01952 Sulfoquinovosyldiacylglycerol (n-C18_1) + 0.051887 Sulfoquinovosyldiacylglycerol (n-C18_2) + 0.001606 Sulfoquinovosyldiacylglycerol (n-C18_3) + 0.002224 Sulfoquinovosyldiacylglycerol (n-C18_3) + 6e-06 Sulfoquinovosyldiacylglycerol (n-C18_4) => Biomass Lipid  (cytosol)

2. BiomassMixo
   4.60008 Biomass Protein [cytosol] + 0.100827 Biomass DNA [cytosol] + 0.530238 Biomass RNA [cytosol] + 0.025228 Biomass Peptidoglycan [periplasm] + 0.025228 Biomass LPS [cytosol] + 0.157195 Biomass Lipid [cytosol] + 0.0684302 Biomass Soluble Pool [cytosol] + 0.232742 Biomass Ion [cytosol] + 0.0109472 Biomass Pigment [cytosol] + 16.8801 ATP [cytosol] + 12.28 H2O [cytosol] => 16.8801 ADP [cytosol] + 16.8801 H+ [cytosol] + 16.8725 Phosphate [cytosol]

3. BiomassHetero
   4.60008 Biomass Protein [cytosol] + 0.100827 Biomass DNA [cytosol] + 0.530238 Biomass RNA [cytosol] + 0.025228 Biomass Peptidoglycan [periplasm] + 0.025228 Biomass LPS [cytosol] + 0.157195 Biomass Lipid [cytosol] + 0.0684302 Biomass Soluble Pool [cytosol] + 0.232742 Biomass Ion [cytosol] + 0.0109472 Biomass Pigment [cytosol] + 17.7001 ATP [cytosol] + 13.1 H2O [cytosol] => 17.7001 ADP [cytosol] + 17.7001 H+ [cytosol] + 17.6925 Phosphate [cytosol]

4. BiomassAuto
   4.60008 Biomass Protein [cytosol] + 0.100827 Biomass DNA [cytosol] + 0.530238 Biomass RNA [cytosol] + 0.025228 Biomass Peptidoglycan [periplasm] + 0.025228 Biomass LPS [cytosol] + 0.157195 Biomass Lipid [cytosol] + 0.0684302 Biomass Soluble Pool [cytosol] + 0.232742 Biomass Ion [cytosol] + 0.0109472 Biomass Pigment [cytosol] + 0.21031 Biomass Glycogen [cytosol] + 31.8401 ATP [cytosol] + 27.24 H2O [cytosol] => 31.8401 ADP [cytosol] + 31.8401 H+ [cytosol] + 31.8325 Phosphate [cytosol]

5. BiomassGlycogen
   Glycogen => Biomass Glycogen  (cytosol)

6. DNA (cytosine-5-)-methyltransferase (DNAMT_syn)
   S-Adenosyl-L-methionine + DNA => H+ + S-Adenosyl-L-homocysteine + DNA 5-methylcytosine  (cytosol)

7. hydroxypyruvate reductase (NADH) (HPYRR2_syn)
   H+ + NADH + Hydroxypyruvate => NAD+ + (R)-Glycerate  (cytosol)

8. aldehyde dehydrogenase (acetaldehyde, NAD) (ALDD2xr)
   NAD+ + H2O + Acetaldehyde <=> 2 H+ + NADH + Acetate  (cytosol)

9. ornithine transacetylase reversible (ORNTACr)
   L-Glutamate + N2-Acetyl-L-ornithine <=> N-Acetyl-L-glutamate + Ornithine  (cytosol)

10. MNXR6118
   dTDPglucose <=> dTDPgalactose  (cytosol)

11. MNXR33817
   CTP + D-Glucose 1-phosphate + H+ => CDPglucose + Diphosphate  (cytosol)

12. acetohydroxy acid isomeroreductase (KARA1i)
   H+ + NADPH + (S)-2-Acetolactate => NADP+ + (R)-2,3-Dihydroxy-3-methylbutanoate  (cytosol)

13. acetyl-CoA carboxylase, reversible reaction (ACCOACr)
   ATP + Acetyl-CoA + Bicarbonate <=> ADP + H+ + Malonyl-CoA + Phosphate  (cytosol)

14. BiomassSolubleP
   0.309673 Chlorophyll a + 0.0032588 5-Methyltetrahydrofolate + 0.000782257 Undecaprenyl diphosphate + 0.0985574 Spermidine + 0.0240303 Phylloquinone + 0.00143602 Succinyl-CoA + 0.00326318 5,10-Methylenetetrahydrofolate + 0.0032588 Reduced glutathione + 0.0032588 Heme O + 0.0032588 Heme A + 0.00326362 Protoheme + 0.00326318 FAD + 0.0032588 S-Adenosyl-L-methionine + 0.000652738 NADH + 0.0261098 NAD+ + 0.0048955 NADPH + 0.00163188 NADP+ + 0.00407715 Acetyl-CoA + 0.000456918 Malonyl-CoA + 0.00244775 CoA + 0.00326362 Riboflavin + 0.0032588 Adenosylcobalamin + 0.486189 Putrescine + 0.0032588 10-Formyltetrahydrofolate + 0.00326362 5,6,7,8-Tetrahydrofolate + 0.0032588 chorismate => Biomass Soluble Pool  (cytosol)

15. B-ketotiolase (BKTIO_syn)
   2 Acetyl-CoA => Acetoacetyl-CoA + CoA  (cytosol)

16. thiamine-phosphate kinase (TMPKr)
   ATP + Thiamin monophosphate <=> ADP + Thiamine diphosphate  (cytosol)

17. MNXR7081
   5-Guanidino-2-oxopentanoate => 4-Guanidinobutanal + CO2  (cytosol)

18. 1-(5-phosphoribosyl)-5-[(5-phosphoribosylamino)methylideneamino)imidazole-4-carboxamide isomerase (irreversible) (PRMICIi)
   1-(5-Phosphoribosyl)-5-[(5-phosphoribosylamino)methylideneamino]imidazole-4-carboxamide => 5-[(5-phospho-1-deoxyribulos-1-ylamino)methylideneamino]-1-(5-phosphoribosyl)imidazole-4-carboxamide  (cytosol)

19. ferredoxin_thioredoxin reductase (FTR), EC 1.8.7.2
   2 H+ + 2 Reduced ferredoxin + Oxidized thioredoxin => 2 Oxidized ferredoxin + Reduced thioredoxin  (cytosol)

20. 23BDD
   R-Acetoin + NADPH + H+ <=> NADP+ + butane-2,3-diol  (cytosol)

21. ketol-acid reductoisomerase (2-Aceto-2-hydroxybutanoate) (KARA2i)
   H+ + NADPH + (S)-2-Aceto-2-hydroxybutanoate => NADP+ + (R)-2,3-Dihydroxy-3-methylpentanoate  (cytosol)

22. MNXR15637
   5,10-Methenyltetrahydrofolate + N1-(5-Phospho-D-ribosyl)glycinamide + H2O => 2 H+ + 5,6,7,8-Tetrahydrofolate + N2-Formyl-N1-(5-phospho-D-ribosyl)glycinamide  (cytosol)

23. MNXR33992
   H2O + L-Glutamate + H+ + 2,3,4,5-Tetrahydrodipicolinate => LL-2,6-Diaminoheptanedioate + 2-Oxoglutarate  (cytosol)

24. ACONT1
   Citrate <=> H2O + cis-Aconitate  (cytosol)

25. ACONT2
   cis-Aconitate + H2O <=> Isocitrate  (cytosol)

26. shikimate dehydrogenase (SHK3D)
   H+ + NADPH + 3-Dehydroshikimate => NADP+ + Shikimate  (cytosol)

27. Glycolate oxidase (nadh) (GLYCTO_syn)
   NAD+ + Glycolate => H+ + NADH + Glyoxylate  (cytosol)

28. serine-glyoxilate aminotransferase(2) (SPT_syn2)
   L-Alanine + Glyoxylate <=> Pyruvate + Glycine  (cytosol)

29. BiomassProtein
   0.0849442 L-Alanine + 0.050423 L-Arginine + 0.0405602 L-Asparagine + 0.050323 L-Aspartate + 0.00996374 L-Cysteine + 0.0556556 L-Glutamine + 0.0605881 L-Glutamate + 0.0738726 Glycine + 0.018619 L-Histidine + 0.0628011 L-Isoleucine + 0.114131 L-Leucine + 0.0418688 L-Lysine + 0.0196255 L-Methionine + 0.040158 L-Phenylalanine + 0.0513274 L-Proline + 0.0580707 L-Serine + 0.0549512 L-Threonine + 0.0154991 L-Tryptophan + 0.0291865 L-Tyrosine + 0.0674315 L-Valine + 4.32 ATP + 4.32 H2O => 4.32 ADP + 4.32 Phosphate + 4.32 H+ + Biomass Protein  (cytosol)

30. L-alanine dehydrogenase (ALAD_syn)
   H+ + NADH + Pyruvate + Ammonium => NAD+ + H2O + L-Alanine  (cytosol)

31. Acetyl-CoA ACP transacylase (ACOATA_syn)
   acyl carrier protein + Acetyl-CoA <=> CoA + Acetyl-ACP  (cytosol)

32. Glucose-6-phosphate isomerase (2) (PGI2)
   D-Glucose 6-phosphate <=> D-Fructose 6-phosphate  (cytosol)

33. protochlorophyllide oxidoreductase (POR)
   H+ + NADPH + Protochlorophyllide => NADP+ + Chlorophyllide a  (cytosol)

34. BiomassIon
   0.726986 potassium + 0.0488094 Ammonium + 0.0325395 magnesium + 0.0193863 Calcium + 0.0292857 Fe2+ + 0.0292857 Fe3+ + 0.0129242 Cu2+ + 0.0130144 Mn2+ + 0.0130157 Molybdate + 0.0130157 Co2+ + 0.0129242 Zinc + 0.0162712 Sulfate + 0.0162712 Phosphate + 0.0162712 Sodium => Biomass Ion  (cytosol)

35. dihydoorotic acid dehydrogenase (DHORD)
   O2 + (S)-Dihydroorotate <=> Hydrogen peroxide + Orotate  (cytosol)

36. threonine-phosphate synthase (THRPS)
   ATP + L-Threonine => ADP + H+ + L-Threonine O-3-phosphate  (cytosol)

37. 3-phosphoshikimate 1-carboxyvinyltransferase, irreversible (PSCVTi)
   Phosphoenolpyruvate + Shikimate 5-phosphate => Phosphate + 5-O-(1-Carboxyvinyl)-3-phosphoshikimate  (cytosol)

38. BiomassDNA
   0.260952 dATP + 0.23825 dCTP + 0.238944 dGTP + 0.261854 dTTP + 3.36 ATP + 3.36 H2O => 3.36 ADP + 3.36 Phosphate + 3.36 H+ + Diphosphate + Biomass DNA  (cytosol)

39. L-Arginine deiminase (ARGD)
   H2O + L-Arginine => Ammonium + L-Citrulline  (cytosol)

40. BiomassRNA
   2.66686 ATP + 0.259035 UTP + 0.234046 CTP + 0.250058 GTP + 2.41 H2O => 2.41 ADP + 2.41 Phosphate + 2.41 H+ + Diphosphate + Biomass RNA  (cytosol)

41. O-Acetyl-L-homoserine acetate-lyase (adding methanethiol) (METACH)
   Hydrogen sulfide + O Acetyl L homoserine => H+ + Acetate + L-Homocysteine  (cytosol)

42. BiomassLPS
   Lipid A Disaccharide => Biomass LPS  (cytosol)

43. 3-hydroxyisobutyrate dehydrogenase (HIBD_syn)
   NAD+ + 3-Hydroxy-2-methylpropanoate => H+ + NADH + (S)-Methylmalonate semialdehyde  (cytosol)

44. BiomassPigment
   0.147453 gamma-Carotene + 0.31261 beta-Carotene + 0.265419 Zeaxanthin + 0.230031 Echinenone + 0.00132253 gamma-Tocopherol + 0.0240463 alpha-Tocopherol + 0.0204399 delta-Tocopherol + 0.00132253 beta-Tocopherol => Biomass Pigment  (cytosol)

45. deoxyadenylate kinase (ADK_syn)
   ATP + dAMP <=> ADP + dADP  (cytosol)

46. glyceraldehyde-3-phosphate dehydrogenase (GAPDi)
   NAD+ + Phosphate + Glyceraldehyde 3-phosphate => H+ + NADH + 3-Phospho-D-glyceroyl phosphate  (cytosol)

47. dethiobiotin synthase (DBTSr)
   ATP + CO2 + 7,8-Diaminononanoate <=> ADP + 3 H+ + Phosphate + Dethiobiotin  (cytosol)